GCF_964252475.1 (pascalaldo/bigg_models_data): Glycerophospholipid metabolism
Organism: an organism or community that the file does not name
11 reactions and 9 genes.
The model file names no subsystems; reactions are grouped by the subsystem or pathway that their identifiers have in BiGG, VMH, KEGG or MetaCyc, so a group may be only a fragment of its pathway.

reaction | equation | compartment | EC | gene rule | PMID
Cardiolipin synthase (n-C16:0) | 2 Phosphatidylglycerol (dihexadecanoyl, n-C16:0) <=> Cardiolipin (tetrahexadecanoyl, n-C16:0) + Glycerol | cytosol | - | CLOINNGCF_964252475_15670 | -
CLS | CDP-1,2-dihexadecanoylglycerol + Phosphatidylglycerol (dihexadecanoyl, n-C16:0) <=> Cardiolipin (tetrahexadecanoyl, n-C16:0) + CMP + H+ | cytosol | - | - | -
Diacylglycerol kinase (n-C16:0) | 1,2-Diacyl-sn-glycerol (dihexadecanoyl, n-C16:0) + ATP => ADP + H+ + 1,2-dihexadecanoyl-sn-glycerol 3-phosphate | cytosol | 2.7.1.107 | CLOINNGCF_964252475_01775 | -
CDP-diacylglycerol synthetase (n-C16:0) | CTP + H+ + 1,2-dihexadecanoyl-sn-glycerol 3-phosphate => CDP-1,2-dihexadecanoylglycerol + Diphosphate | cytosol | 2.7.7.41 | CLOINNGCF_964252475_01020 or CLOINNGCF_964252475_09020 | -
Phosphatidylglycerol synthase (n-C16:0) | CDP-1,2-dihexadecanoylglycerol + Glycerol 3-phosphate => CMP + H+ + Phosphatidylglycerophosphate (dihexadecanoyl, n-C16:0) | cytosol | 2.7.8.5 | CLOINNGCF_964252475_13290 | -
Glycerol 3 phosphate dehydrogenase  NAD | Dihydroxyacetone phosphate + H+ + NADH <=> Glycerol 3-phosphate + NAD+ | cytosol | 1.1.1.8, 1.1.1.94 | CLOINNGCF_964252475_01630 or CLOINNGCF_964252475_08765 or CLOINNGCF_964252475_15200 | -
Phosphatidylglycerol phosphate phosphatase (periplasm, n-C16:0) | H2O + Phosphatidylglycerophosphate (dihexadecanoyl, n-C16:0) => Phosphatidylglycerol (dihexadecanoyl, n-C16:0) + Phosphate | periplasm | 3.1.3.27 | - | -
Cardiolipin synthase (periplasmic, n-C16:0) | 2 Phosphatidylglycerol (dihexadecanoyl, n-C16:0) <=> Cardiolipin (tetrahexadecanoyl, n-C16:0) + Glycerol | periplasm | - | - | -
Cardiolipin hydrolase (periplasm, n-C16:0) | Cardiolipin (tetrahexadecanoyl, n-C16:0) + H2O => H+ + 1,2-dihexadecanoyl-sn-glycerol 3-phosphate + Phosphatidylglycerol (dihexadecanoyl, n-C16:0) | periplasm | - | - | -
Phosphatidate phosphatase (periplasmic, n-C16:0) | H2O + 1,2-dihexadecanoyl-sn-glycerol 3-phosphate => 1,2-Diacyl-sn-glycerol (dihexadecanoyl, n-C16:0) + Phosphate | periplasm | 3.1.3.4 | - | -
Sulfite reductase | 5 H+ + 3 NADH + Sulfite => 3 H2O + Hydrogen sulfide + 3 NAD+ | cytosol | - | CLOINNGCF_964252475_06210 | -